A KEGG organism pathway
Organism: Dokdonia sp. 4H-3-7-5 (Prokaryotes > Bacteria > Bacteroidota > Dokdonia) (part 1 of 2)
Derived from the reference map by orthology, which does not show that the pathway is active here.

Reaction sequence 1:
1) beta-D-Glucose 6-phosphate <=> D-Glucono-1,5-lactone 6-phosphate. beta-D-Glucose 6-phosphate + NADP+ <=> D-Glucono-1,5-lactone 6-phosphate + NADPH + H+ (R02736, EC 1.1.1.363, 1.1.1.49). Catalysed by glucose-6-phosphate 1-dehydrogenase: Krodi_2991. Alternatively: beta-D-Glucose 6-phosphate + NAD+ <=> D-Glucono-1,5-lactone 6-phosphate + NADH + H+ (R10907, EC 1.1.1.363). Catalysed by glucose-6-phosphate 1-dehydrogenase: Krodi_2991.
2) D-Glucono-1,5-lactone 6-phosphate <=> 6-Phospho-D-gluconate. D-Glucono-1,5-lactone 6-phosphate + H2O <=> 6-Phospho-D-gluconate (R02035, EC 3.1.1.31). Catalysed by 6-phosphogluconolactonase: Krodi_2990.
3) 6-Phospho-D-gluconate <=> D-Ribulose 5-phosphate. 6-Phospho-D-gluconate + NADP+ <=> D-Ribulose 5-phosphate + CO2 + NADPH + H+ (R01528, EC 1.1.1.44). Catalysed by 6-phosphogluconate dehydrogenase: Krodi_2992. Alternatively: 6-Phospho-D-gluconate + NAD+ <=> D-Ribulose 5-phosphate + CO2 + NADH + H+ (R10221, EC 1.1.1.343). Catalysed by 6-phosphogluconate dehydrogenase: Krodi_2992.
4) D-Ribulose 5-phosphate <=> D-Xylulose 5-phosphate (R01529, EC 5.1.3.1). Catalysed by ribulose-phosphate 3-epimerase: Krodi_1909.
5) From the product of step 3: D-Ribulose 5-phosphate <=> D-Ribose 5-phosphate. D-Ribose 5-phosphate <=> D-Ribulose 5-phosphate (R01056, EC 5.3.1.6). Catalysed by ribose 5-phosphate isomerase B: Krodi_1157.
6) D-Ribose 5-phosphate + D-Xylulose 5-phosphate <=> Sedoheptulose 7-phosphate + D-Glyceraldehyde 3-phosphate. Sedoheptulose 7-phosphate + D-Glyceraldehyde 3-phosphate <=> D-Ribose 5-phosphate + D-Xylulose 5-phosphate (R01641, EC 2.2.1.1). Catalysed by transketolase: Krodi_1954, Krodi_1955.
7) Sedoheptulose 7-phosphate + D-Glyceraldehyde 3-phosphate <=> D-Erythrose 4-phosphate + D-Fructose 6-phosphate (R08575, EC 2.2.1.2). Catalysed by transaldolase: Krodi_2909.
8) D-Erythrose 4-phosphate + D-Xylulose 5-phosphate <=> D-Fructose 6-phosphate + D-Glyceraldehyde 3-phosphate. D-Fructose 6-phosphate + D-Glyceraldehyde 3-phosphate <=> D-Erythrose 4-phosphate + D-Xylulose 5-phosphate (R01067, EC 2.2.1.1). Catalysed by transketolase: Krodi_1954, Krodi_1955.
9) D-Fructose 6-phosphate <=> alpha-D-Glucose 6-phosphate. alpha-D-Glucose 6-phosphate <=> D-Fructose 6-phosphate (R13199, EC 5.3.1.9). Catalysed by glucose-6-phosphate isomerase: Krodi_0874.
10) alpha-D-Glucose 6-phosphate <=> beta-D-Glucose 6-phosphate (R02739, EC 5.3.1.9). Catalysed by glucose-6-phosphate isomerase: Krodi_0874.

Reaction sequence 2:
1) Phosphoenolpyruvate + CO2 <=> Oxaloacetate. Orthophosphate + Oxaloacetate <=> H2O + Phosphoenolpyruvate + CO2 (R00345, EC 4.1.1.31). Catalysed by phosphoenolpyruvate carboxylase: Krodi_2800.
2) Oxaloacetate <=> (S)-Malate. (S)-Malate + NAD+ <=> Oxaloacetate + NADH + H+ (R00342, EC 1.1.1.37). Catalysed by malate dehydrogenase: Krodi_1926.

Reaction sequence 3 (genes listed for only part of it):
1) CO2 + D-Ribulose 1,5-bisphosphate <=> 3-Phospho-D-glycerate. Reaction R00024. No gene is listed for this step.
2) 3-Phospho-D-glycerate <=> 3-Phospho-D-glyceroyl phosphate. ATP + 3-Phospho-D-glycerate <=> ADP + 3-Phospho-D-glyceroyl phosphate (R01512, EC 2.7.2.3). Catalysed by phosphoglycerate kinase: Krodi_1179.
3) 3-Phospho-D-glyceroyl phosphate <=> D-Glyceraldehyde 3-phosphate. D-Glyceraldehyde 3-phosphate + Orthophosphate + NAD+ <=> 3-Phospho-D-glyceroyl phosphate + NADH + H+ (R01061, EC 1.2.1.12). Catalysed by glyceraldehyde 3-phosphate dehydrogenase (phosphorylating): Krodi_0186, Krodi_1775, Krodi_2846.
4) D-Glyceraldehyde 3-phosphate <=> Glycerone phosphate (R01015, EC 5.3.1.1). Catalysed by triosephosphate isomerase (TIM): Krodi_2085.
5) D-Glyceraldehyde 3-phosphate + Glycerone phosphate <=> D-Fructose 1,6-bisphosphate. D-Fructose 1,6-bisphosphate <=> Glycerone phosphate + D-Glyceraldehyde 3-phosphate (R01068, EC 4.1.2.13). Catalysed by fructose-bisphosphate aldolase, class II: Krodi_0486.
6) D-Fructose 1,6-bisphosphate <=> D-Fructose 6-phosphate. D-Fructose 1,6-bisphosphate + H2O <=> D-Fructose 6-phosphate + Orthophosphate (R00762, EC 3.1.3.11). Catalysed by fructose-1,6-bisphosphatase I: Krodi_0970.
7) D-Fructose 6-phosphate + D-Glyceraldehyde 3-phosphate <=> D-Erythrose 4-phosphate + D-Xylulose 5-phosphate. Reaction R01067 (Krodi_1954, Krodi_1955), as in step 8 of reaction sequence 1.
8) D-Erythrose 4-phosphate + Glycerone phosphate <=> Sedoheptulose 1,7-bisphosphate. Sedoheptulose 1,7-bisphosphate <=> Glycerone phosphate + D-Erythrose 4-phosphate (R01829, EC 4.1.2.13). Catalysed by fructose-bisphosphate aldolase, class II: Krodi_0486.
9) From the product of step 7: D-Erythrose 4-phosphate + D-Fructose 6-phosphate <=> Sedoheptulose 7-phosphate + D-Glyceraldehyde 3-phosphate. Reaction R08575 (Krodi_2909), as in step 7 of reaction sequence 1.
10) From the product of step 8: Sedoheptulose 1,7-bisphosphate <=> Sedoheptulose 7-phosphate. Reaction R01845. No gene is listed for this step.
11) Sedoheptulose 7-phosphate + D-Glyceraldehyde 3-phosphate <=> D-Ribose 5-phosphate + D-Xylulose 5-phosphate. Reaction R01641 (Krodi_1954, Krodi_1955), as in step 6 of reaction sequence 1.
12) D-Ribose 5-phosphate <=> D-Ribulose 5-phosphate. Reaction R01056 (Krodi_1157), as in step 5 of reaction sequence 1.
13) From the product of step 11: D-Xylulose 5-phosphate <=> D-Ribulose 5-phosphate. Reaction R01529 (Krodi_1909), as in step 4 of reaction sequence 1.
14) D-Ribulose 5-phosphate <=> D-Ribulose 1,5-bisphosphate. Reaction R01523. No gene is listed for this step.

Reaction sequence 4 (genes listed for only part of it):
1) Acetyl-CoA <=> Pyruvate. Reaction R01196 or R10866. No gene is listed for this step.
2) Pyruvate <=> Phosphoenolpyruvate. ATP + Pyruvate + H2O <=> AMP + Phosphoenolpyruvate + Orthophosphate (R00199, EC 2.7.9.2). Catalysed by pyruvate, water dikinase: Krodi_2822.
3) Phosphoenolpyruvate <=> Oxaloacetate. Reaction R00345 (Krodi_2800), as in step 1 of reaction sequence 2.
  Alternative to steps 2-3: Pyruvate <=> Oxaloacetate. ATP + Pyruvate + HCO3- <=> ADP + Orthophosphate + Oxaloacetate (R00344, EC 6.4.1.1). Catalysed by pyruvate carboxylase: Krodi_2829.
4) Oxaloacetate <=> (S)-Malate. Reaction R00342 (Krodi_1926), as in step 2 of reaction sequence 2.
5) (S)-Malate <=> Fumarate. (S)-Malate <=> Fumarate + H2O (R01082, EC 4.2.1.2). Catalysed by fumarate hydratase, class II: Krodi_2303.
6) Fumarate <=> Succinate. Quinone + Succinate <=> Hydroquinone + Fumarate (R02164, EC 1.3.5.1). Catalysed by succinate dehydrogenase flavoprotein subunit: Krodi_1514; succinate dehydrogenase iron-sulfur subunit: Krodi_1515; succinate dehydrogenase cytochrome b subunit: Krodi_1513.
7) Succinate <=> Succinyl-CoA. ATP + Succinate + CoA <=> ADP + Orthophosphate + Succinyl-CoA (R00405, EC 6.2.1.5). Catalysed by succinyl-CoA synthetase alpha subunit: Krodi_2549; succinyl-CoA synthetase beta subunit: Krodi_2080.
8) Succinyl-CoA <=> 2-Oxoglutarate. Reaction R01197. No gene is listed for this step.
9) 2-Oxoglutarate <=> Isocitrate. Isocitrate + NADP+ <=> 2-Oxoglutarate + CO2 + NADPH + H+ (R00267, EC 1.1.1.42). Catalysed by isocitrate dehydrogenase: Krodi_2132.
10) Isocitrate <=> cis-Aconitate. Isocitrate <=> cis-Aconitate + H2O (R01900, EC 4.2.1.3). Catalysed by aconitate hydratase: Krodi_2431.
11) cis-Aconitate <=> Citrate. Citrate <=> cis-Aconitate + H2O (R01325, EC 4.2.1.3). Catalysed by aconitate hydratase: Krodi_2431.
12) Citrate <=> (3S)-Citryl-CoA. Reaction R01322. No gene is listed for this step.
13) (3S)-Citryl-CoA <=> Oxaloacetate + Acetyl-CoA. Reaction R00354. No gene is listed for this step.

Reaction sequence 5 (genes listed for only part of it):
1) Glycine <=> L-Serine. 5,10-Methylenetetrahydrofolate + Glycine + H2O <=> Tetrahydrofolate + L-Serine (R00945, EC 2.1.2.1). Catalysed by glycine hydroxymethyltransferase: Krodi_2422.
2) L-Serine <=> Hydroxypyruvate. L-Serine + Glyoxylate <=> Hydroxypyruvate + Glycine (R00588, EC 2.6.1.45). Catalysed by alanine-glyoxylate transaminase / serine-glyoxylate transaminase / serine-pyruvate transaminase: Krodi_0490.
3) Hydroxypyruvate <=> D-Glycerate. Reaction R01388. No gene is listed for this step.
4) D-Glycerate <=> 2-Phospho-D-glycerate. Reaction R08572. No gene is listed for this step.
5) 2-Phospho-D-glycerate <=> Phosphoenolpyruvate. 2-Phospho-D-glycerate <=> Phosphoenolpyruvate + H2O (R00658, EC 4.2.1.11). Catalysed by enolase 1/2/3: Krodi_1862.
6) Phosphoenolpyruvate <=> Oxaloacetate. Reaction R00345 (Krodi_2800), as in step 1 of reaction sequence 2.
7) Oxaloacetate <=> (S)-Malate. Reaction R00342 (Krodi_1926), as in step 2 of reaction sequence 2.
8) (S)-Malate <=> L-Malyl-CoA. Reaction R01256. No gene is listed for this step.
9) L-Malyl-CoA <=> Glyoxylate. Reaction R00473. No gene is listed for this step.
10) Glyoxylate <=> Glycine. Reaction R00588 (Krodi_0490), as in step 2 of reaction sequence 5.

Reaction sequence 6 (genes listed for only part of it):
1) Oxaloacetate + Propanoyl-CoA <=> 2-Methylcitrate. Reaction R00931. No gene is listed for this step.
2) 2-Methylcitrate <=> 2-Methyl-trans-aconitate. Reaction R11263. No gene is listed for this step.
3) 2-Methyl-trans-aconitate <=> (Z)-But-2-ene-1,2,3-tricarboxylate. Reaction R11264. No gene is listed for this step.
4) (Z)-But-2-ene-1,2,3-tricarboxylate <=> (2S,3R)-3-Hydroxybutane-1,2,3-tricarboxylate. (2S,3R)-3-Hydroxybutane-1,2,3-tricarboxylate <=> (Z)-But-2-ene-1,2,3-tricarboxylate + H2O (R04425, EC 4.2.1.99). Catalysed by aconitate hydratase A / 2-methylisocitrate dehydratase: Krodi_2431.
5) (2S,3R)-3-Hydroxybutane-1,2,3-tricarboxylate <=> Succinate. (2S,3R)-3-Hydroxybutane-1,2,3-tricarboxylate <=> Pyruvate + Succinate (R00409, EC 4.1.3.30). Catalysed by isocitrate/methylisocitrate lyase: Krodi_0491.
6) Succinate <=> Fumarate. Reaction R02164 (Krodi_1514, Krodi_1515, Krodi_1513), as in step 6 of reaction sequence 4.
7) Fumarate <=> (S)-Malate. Reaction R01082 (Krodi_2303), as in step 5 of reaction sequence 4.
8) (S)-Malate <=> Oxaloacetate. Reaction R00342 (Krodi_1926), as in step 2 of reaction sequence 2. Alternatively: (S)-Malate + Quinone <=> Oxaloacetate + Hydroquinone (R00361, EC 1.1.5.4). Catalysed by malate dehydrogenase (quinone): Krodi_2704.

Reaction sequence 7 (genes listed for only part of it):
1) D-Gluconic acid <=> 2-Dehydro-3-deoxy-D-gluconate. Reaction R01538. No gene is listed for this step.
2) 2-Dehydro-3-deoxy-D-gluconate <=> 2-Dehydro-3-deoxy-6-phospho-D-gluconate. ATP + 2-Dehydro-3-deoxy-D-gluconate <=> ADP + 2-Dehydro-3-deoxy-6-phospho-D-gluconate (R01541, EC 2.7.1.45). Catalysed by 2-dehydro-3-deoxygluconokinase: Krodi_0306.
3) 2-Dehydro-3-deoxy-6-phospho-D-gluconate <=> D-Glyceraldehyde 3-phosphate + Pyruvate (R05605, EC 4.1.2.14). Catalysed by 2-dehydro-3-deoxyphosphogluconate aldolase / (4S)-4-hydroxy-2-oxoglutarate aldolase: Krodi_0305.
4) D-Glyceraldehyde 3-phosphate <=> 3-Phospho-D-glyceroyl phosphate. Reaction R01061 (Krodi_0186, Krodi_1775, Krodi_2846), as in step 3 of reaction sequence 3.
5) 3-Phospho-D-glyceroyl phosphate <=> 3-Phospho-D-glycerate. Reaction R01512 (Krodi_1179), as in step 2 of reaction sequence 3.

Further reactions:
  Acetyl-CoA <=> Malonyl-CoA. ATP + Acetyl-CoA + HCO3- <=> ADP + Orthophosphate + Malonyl-CoA (R00742, EC 6.4.1.2). Catalysed by acetyl-CoA carboxylase, biotin carboxylase subunit: Krodi_0661; acetyl-CoA carboxylase carboxyl transferase subunit alpha: Krodi_1798; acetyl-CoA carboxylase carboxyl transferase subunit beta: Krodi_0487; acetyl-CoA carboxylase biotin carboxyl carrier protein: Krodi_0662.
  Propanoyl-CoA <=> (S)-Methylmalonyl-CoA. ATP + Propanoyl-CoA + HCO3- <=> ADP + Orthophosphate + (S)-Methylmalonyl-CoA (R01859, EC 6.4.1.3). Catalysed by propionyl-CoA carboxylase beta subunit: Krodi_0905.
  (S)-Methylmalonyl-CoA <=> (R)-Methylmalonyl-CoA. (R)-Methylmalonyl-CoA <=> (S)-Methylmalonyl-CoA (R02765, EC 5.1.99.1). Catalysed by methylmalonyl-CoA/ethylmalonyl-CoA epimerase: Krodi_0669.
  (R)-Methylmalonyl-CoA <=> Succinyl-CoA (R00833, EC 5.4.99.2). Catalysed by methylmalonyl-CoA mutase: Krodi_0861, Krodi_0863.
  (S)-3-Hydroxybutanoyl-CoA <=> Acetoacetyl-CoA. (S)-3-Hydroxybutanoyl-CoA + NAD+ <=> Acetoacetyl-CoA + NADH + H+ (R01975, EC 1.1.1.35). Catalysed by 3-hydroxyacyl-CoA dehydrogenase: Krodi_2825.
  Acetoacetyl-CoA <=> Acetyl-CoA. 2 Acetyl-CoA <=> CoA + Acetoacetyl-CoA (R00238, EC 2.3.1.16, 2.3.1.9). Catalysed by acetyl-CoA C-acetyltransferase: Krodi_2740; acetyl-CoA acyltransferase: Krodi_2827.
  2-Hydroxymuconate semialdehyde <=> 2-Hydroxymuconate. 2-Hydroxymuconate semialdehyde + NAD+ + H2O <=> 2-Hydroxymuconate + NADH + H+ (R02762, EC 1.2.1.85). Catalysed by aminomuconate-semialdehyde/2-hydroxymuconate-6-semialdehyde dehydrogenase: Krodi_1916.
  2-Hydroxy-5-methyl-cis,cis-muconic semialdehyde <=> 2-Hydroxy-5-methyl-cis,cis-muconate. 2-Hydroxy-5-methyl-cis,cis-muconic semialdehyde + NAD+ + H2O <=> 2-Hydroxy-5-methyl-cis,cis-muconate + NADH + H+ (R05353, EC 1.2.1.85). Catalysed by aminomuconate-semialdehyde/2-hydroxymuconate-6-semialdehyde dehydrogenase: Krodi_1916.
  (2S)-Ethylmalonyl-CoA <=> (2R)-Ethylmalonyl-CoA (R09979, EC 5.1.99.1). Catalysed by methylmalonyl-CoA/ethylmalonyl-CoA epimerase: Krodi_0669.
  Oxaloacetate + Acetyl-CoA <=> Citrate. Citrate + CoA <=> Acetyl-CoA + H2O + Oxaloacetate (R00351, EC 2.3.3.1). Catalysed by citrate synthase: Krodi_1863.
  Isocitrate <=> Oxalosuccinate. Isocitrate + NADP+ <=> Oxalosuccinate + NADPH + H+ (R01899, EC 1.1.1.42). Catalysed by isocitrate dehydrogenase: Krodi_2132.
  Oxalosuccinate <=> 2-Oxoglutarate. Oxalosuccinate <=> 2-Oxoglutarate + CO2 (R00268, EC 1.1.1.42). Catalysed by isocitrate dehydrogenase: Krodi_2132.
  2-Oxoglutarate <=> L-Glutamate. L-Glutamate + NADP+ + H2O <=> 2-Oxoglutarate + Ammonia + NADPH + H+ (R00248, EC 1.4.1.13, 1.4.1.4). Catalysed by glutamate dehydrogenase (NADP+): Krodi_1305; glutamate synthase (NADPH) large chain: Krodi_0004; glutamate synthase (NADPH) small chain: Krodi_0003.
  5-Oxopentanoate <=> Glutarate. 5-Oxopentanoate + NAD+ + H2O <=> Glutarate + NADH + H+ (R02401, EC 1.2.1.20). Catalysed by succinate-semialdehyde dehydrogenase / glutarate-semialdehyde dehydrogenase: Krodi_2485, Krodi_2664.
  Glutaryl-CoA <=> Crotonoyl-CoA. Glutaryl-CoA + Electron-transferring flavoprotein <=> Crotonoyl-CoA + Reduced electron-transferring flavoprotein + CO2 (R02488, EC 1.3.8.6). Catalysed by glutaryl-CoA dehydrogenase: Krodi_0845.
  L-2-Aminoadipate 6-semialdehyde <=> L-2-Aminoadipate (R13037). Catalysed by L-aminoadipate-semialdehyde dehydrogenase: Krodi_1277.
  2-Hydroxy-6-ketononatrienedioate <=> 2-Hydroxy-2,4-pentadienoate. 2-Hydroxy-6-ketononatrienedioate + H2O <=> 2-Hydroxy-2,4-pentadienoate + Fumarate (R06789, EC 3.7.1.14). Catalysed by 2-hydroxy-6-oxonona-2,4-dienedioate hydrolase: Krodi_1882.
  Phenylacetyl-CoA <=> 2-(1,2-Epoxy-1,2-dihydrophenyl)acetyl-CoA. Phenylacetyl-CoA + Oxygen + NADPH + H+ <=> 2-(1,2-Epoxy-1,2-dihydrophenyl)acetyl-CoA + H2O + NADP+ (R09838, EC 1.14.13.149). Catalysed by ring-1,2-phenylacetyl-CoA epoxidase subunit PaaE: Krodi_1217.
  (3S)-3-Hydroxyadipyl-CoA <=> 3-Oxoadipyl-CoA. (3S)-3-Hydroxyadipyl-CoA + NAD+ <=> 3-Oxoadipyl-CoA + NADH + H+ (R06941, EC 1.1.1.157). Catalysed by 3-hydroxybutyryl-CoA dehydrogenase: Krodi_0409.
  3-Oxoadipyl-CoA <=> Succinyl-CoA. Succinyl-CoA + Acetyl-CoA <=> CoA + 3-Oxoadipyl-CoA (R00829, EC 2.3.1.16). Catalysed by acetyl-CoA acyltransferase: Krodi_2827.
  Coenzyme M 7-mercaptoheptanoylthreonine-phosphate heterodisulfide <=> Coenzyme B + Coenzyme M. Coenzyme M 7-mercaptoheptanoylthreonine-phosphate heterodisulfide + Dihydromethanophenazine <=> Coenzyme B + Coenzyme M + Methanophenazine (R04540, EC 1.8.98.1). Catalysed by heterodisulfide reductase subunit D: Krodi_0073.
  Acetate <=> Acetyl-CoA. ATP + Acetate + CoA <=> AMP + Diphosphate + Acetyl-CoA (R00235, EC 6.2.1.1). Catalysed by acetyl-CoA synthetase: Krodi_0900.
  10-Formyltetrahydrofolate <=> 5,10-Methenyltetrahydrofolate. 5,10-Methenyltetrahydrofolate + H2O <=> 10-Formyltetrahydrofolate + H+ (R01655, EC 3.5.4.9). Catalysed by methylenetetrahydrofolate dehydrogenase (NADP+) / methenyltetrahydrofolate cyclohydrolase: Krodi_0045.
  5,10-Methenyltetrahydrofolate <=> 5,10-Methylenetetrahydrofolate. 5,10-Methylenetetrahydrofolate + NADP+ <=> 5,10-Methenyltetrahydrofolate + NADPH (R01220, EC 1.5.1.5). Catalysed by methylenetetrahydrofolate dehydrogenase (NADP+) / methenyltetrahydrofolate cyclohydrolase: Krodi_0045.
  5,10-Methylenetetrahydrofolate <=> 5-Methyltetrahydrofolate. 5-Methyltetrahydrofolate + NAD+ <=> 5,10-Methylenetetrahydrofolate + NADH + H+ (R07168, EC 1.5.1.54). Catalysed by methylenetetrahydrofolate reductase (NADH): Krodi_0748.
  (2R)-3-Sulfolactate <=> 3-Sulfopyruvate. (2R)-3-Sulfolactate + NAD+ <=> 3-Sulfopyruvate + NADH + H+ (R07136, EC 1.1.1.37). Catalysed by malate dehydrogenase: Krodi_1926.
  L-Aspartate <=> 4-Phospho-L-aspartate. ATP + L-Aspartate <=> ADP + 4-Phospho-L-aspartate (R00480, EC 2.7.2.4). Catalysed by aspartate kinase: Krodi_0972, Krodi_1509; bifunctional aspartokinase / homoserine dehydrogenase 1: Krodi_2445.
  4-Phospho-L-aspartate <=> L-Aspartate 4-semialdehyde. L-Aspartate 4-semialdehyde + Orthophosphate + NADP+ <=> 4-Phospho-L-aspartate + NADPH + H+ (R02291, EC 1.2.1.11). Catalysed by aspartate-semialdehyde dehydrogenase: Krodi_1315.
  D-Fructose 6-phosphate <=> D-Fructose 1,6-bisphosphate. ATP + D-Fructose 6-phosphate <=> ADP + D-Fructose 1,6-bisphosphate (R00756, EC 2.7.1.11). Catalysed by 6-phosphofructokinase 1: Krodi_2847.
  Oxaloacetate <=> Phosphoenolpyruvate. ATP + Oxaloacetate <=> ADP + Phosphoenolpyruvate + CO2 (R00341, EC 4.1.1.49). Catalysed by phosphoenolpyruvate carboxykinase (ATP): Krodi_1376.
  (S)-Malate <=> Pyruvate + CO2. (S)-Malate + NADP+ <=> Pyruvate + CO2 + NADPH + H+ (R00216, EC 1.1.1.40). Catalysed by malate dehydrogenase (oxaloacetate-decarboxylating)(NADP+): Krodi_1570.
  Sulfate <=> Adenylyl sulfate. ATP + Sulfate <=> Diphosphate + Adenylyl sulfate (R00529, EC 2.7.7.4). Catalysed by sulfate adenylyltransferase subunit 1: Krodi_0743; sulfate adenylyltransferase subunit 2: Krodi_0744.
  3'-Phosphoadenylyl sulfate <=> Sulfite. Thioredoxin + 3'-Phosphoadenylyl sulfate <=> Thioredoxin disulfide + Sulfite + Adenosine 3',5'-bisphosphate (R02021, EC 1.8.4.8). Catalysed by phosphoadenosine phosphosulfate reductase: Krodi_0745.
  Sulfite <=> Hydrogen sulfide. Hydrogen sulfide + 3 NADP+ + 3 H2O <=> Sulfite + 3 NADPH + 3 H+ (R00858, EC 1.8.1.2). Catalysed by sulfite reductase (NADPH) flavoprotein alpha-component: Krodi_1900.
  Thiosulfate <=> Tetrathionate. 2 Thiosulfate + Decylubiquinone <=> Tetrathionate + Decylubiquinol (R07177, EC 1.8.5.2). Catalysed by thiosulfate dehydrogenase (quinone) large subunit: Krodi_1024.
  Acetaldehyde <=> Acetate. Acetaldehyde + NAD+ + H2O <=> Acetate + NADH + H+ (R00710, EC 1.2.1.3). Catalysed by aldehyde dehydrogenase (NAD+): Krodi_0337.

The pathway described above: Microbial metabolism in diverse environments - Dokdonia sp. 4H-3-7-5
KEGG pathway kdi01120
Class: Pathway map
